A KEGG organism pathway
Organism: Helicobacter pylori UM299 (Prokaryotes > Bacteria > Campylobacterota > Helicobacter)
Derived from the reference map by orthology, which does not show that the pathway is active here.

Reaction sequence 1
1) Acetyl-[acyl-carrier protein] + Malonyl-[acyl-carrier protein] => Acetoacetyl-[acp]. Acetyl-[acyl-carrier protein] + Malonyl-[acyl-carrier protein] <=> Acetoacetyl-[acp] + CO2 + Acyl-carrier protein (R04355, EC 2.3.1.179). Catalysed by 3-oxoacyl-[acyl-carrier-protein] synthase II: K749_01495.
2) Acetoacetyl-[acp] <=> (3R)-3-Hydroxybutanoyl-[acyl-carrier protein]. (3R)-3-Hydroxybutanoyl-[acyl-carrier protein] + NADP+ <=> Acetoacetyl-[acp] + NADPH + H+ (R04533, EC 1.1.1.100). Catalysed by 3-oxoacyl-[acyl-carrier protein] reductase: K749_01510.
3) (3R)-3-Hydroxybutanoyl-[acyl-carrier protein] <=> But-2-enoyl-[acyl-carrier protein]. (3R)-3-Hydroxybutanoyl-[acyl-carrier protein] <=> But-2-enoyl-[acyl-carrier protein] + H2O (R04428, EC 4.2.1.59). Catalysed by 3-hydroxyacyl-[acyl-carrier-protein] dehydratase: K749_05695.
4) But-2-enoyl-[acyl-carrier protein] <=> Butyryl-[acp]. Butyryl-[acp] + NAD+ <=> But-2-enoyl-[acyl-carrier protein] + NADH + H+ (R04429, EC 1.3.1.9). Catalysed by enoyl-[acyl-carrier protein] reductase I: K749_04710. Alternatively: Butyryl-[acp] + NADP+ <=> But-2-enoyl-[acyl-carrier protein] + NADPH + H+ (R04430, EC 1.3.1.10). Catalysed by enoyl-[acyl-carrier protein] reductase I: K749_04710.
5) Butyryl-[acp] + Malonyl-[acyl-carrier protein] => 3-Oxohexanoyl-[acp]. Butyryl-[acp] + Malonyl-[acyl-carrier protein] <=> 3-Oxohexanoyl-[acp] + CO2 + Acyl-carrier protein (R04952, EC 2.3.1.179). Catalysed by 3-oxoacyl-[acyl-carrier-protein] synthase II: K749_01495.
6) 3-Oxohexanoyl-[acp] <=> (3R)-3-Hydroxyhexanoyl-[acyl-carrier protein]. (3R)-3-Hydroxyhexanoyl-[acyl-carrier protein] + NADP+ <=> 3-Oxohexanoyl-[acp] + NADPH + H+ (R04953, EC 1.1.1.100). Catalysed by 3-oxoacyl-[acyl-carrier protein] reductase: K749_01510.
7) (3R)-3-Hydroxyhexanoyl-[acyl-carrier protein] <=> trans-Hex-2-enoyl-[acp]. (3R)-3-Hydroxyhexanoyl-[acyl-carrier protein] <=> trans-Hex-2-enoyl-[acp] + H2O (R04954, EC 4.2.1.59). Catalysed by 3-hydroxyacyl-[acyl-carrier-protein] dehydratase: K749_05695.
8) trans-Hex-2-enoyl-[acp] <=> Hexanoyl-[acp]. Hexanoyl-[acp] + NAD+ <=> trans-Hex-2-enoyl-[acp] + NADH + H+ (R04955, EC 1.3.1.9). Catalysed by enoyl-[acyl-carrier protein] reductase I: K749_04710. Alternatively: Hexanoyl-[acp] + NADP+ <=> trans-Hex-2-enoyl-[acp] + NADPH + H+ (R04956, EC 1.3.1.10). Catalysed by enoyl-[acyl-carrier protein] reductase I: K749_04710.
9) Hexanoyl-[acp] + Malonyl-[acyl-carrier protein] => 3-Oxooctanoyl-[acp]. Hexanoyl-[acp] + Malonyl-[acyl-carrier protein] <=> 3-Oxooctanoyl-[acp] + CO2 + Acyl-carrier protein (R04957, EC 2.3.1.179). Catalysed by 3-oxoacyl-[acyl-carrier-protein] synthase II: K749_01495.
10) 3-Oxooctanoyl-[acp] <=> (3R)-3-Hydroxyoctanoyl-[acyl-carrier protein]. (3R)-3-Hydroxyoctanoyl-[acyl-carrier protein] + NADP+ <=> 3-Oxooctanoyl-[acp] + NADPH + H+ (R04536, EC 1.1.1.100). Catalysed by 3-oxoacyl-[acyl-carrier protein] reductase: K749_01510.
11) (3R)-3-Hydroxyoctanoyl-[acyl-carrier protein] <=> trans-Oct-2-enoyl-[acp]. (3R)-3-Hydroxyoctanoyl-[acyl-carrier protein] <=> trans-Oct-2-enoyl-[acp] + H2O (R04537, EC 4.2.1.59). Catalysed by 3-hydroxyacyl-[acyl-carrier-protein] dehydratase: K749_05695.
12) trans-Oct-2-enoyl-[acp] <=> Octanoyl-[acp]. Octanoyl-[acp] + NAD+ <=> trans-Oct-2-enoyl-[acp] + NADH + H+ (R04958, EC 1.3.1.9). Catalysed by enoyl-[acyl-carrier protein] reductase I: K749_04710. Alternatively: Octanoyl-[acp] + NADP+ <=> trans-Oct-2-enoyl-[acp] + NADPH + H+ (R04959, EC 1.3.1.10). Catalysed by enoyl-[acyl-carrier protein] reductase I: K749_04710.
13) Octanoyl-[acp] + Malonyl-[acyl-carrier protein] => 3-Oxodecanoyl-[acp]. Octanoyl-[acp] + Malonyl-[acyl-carrier protein] <=> 3-Oxodecanoyl-[acp] + CO2 + Acyl-carrier protein (R04960, EC 2.3.1.179). Catalysed by 3-oxoacyl-[acyl-carrier-protein] synthase II: K749_01495.
14) 3-Oxodecanoyl-[acp] <=> (3R)-3-Hydroxydecanoyl-[acyl-carrier protein]. (3R)-3-Hydroxydecanoyl-[acyl-carrier protein] + NADP+ <=> 3-Oxodecanoyl-[acp] + NADPH (R04534, EC 1.1.1.100). Catalysed by 3-oxoacyl-[acyl-carrier protein] reductase: K749_01510.
15) (3R)-3-Hydroxydecanoyl-[acyl-carrier protein] <=> trans-Dec-2-enoyl-[acp]. (3R)-3-Hydroxydecanoyl-[acyl-carrier protein] <=> trans-Dec-2-enoyl-[acp] + H2O (R04535, EC 4.2.1.59). Catalysed by 3-hydroxyacyl-[acyl-carrier-protein] dehydratase: K749_05695.
16) trans-Dec-2-enoyl-[acp] <=> Decanoyl-[acp]. Decanoyl-[acp] + NAD+ <=> trans-Dec-2-enoyl-[acp] + NADH + H+ (R04961, EC 1.3.1.9). Catalysed by enoyl-[acyl-carrier protein] reductase I: K749_04710. Alternatively: Decanoyl-[acp] + NADP+ <=> trans-Dec-2-enoyl-[acp] + NADPH + H+ (R04962, EC 1.3.1.10). Catalysed by enoyl-[acyl-carrier protein] reductase I: K749_04710.
17) Decanoyl-[acp] + Malonyl-[acyl-carrier protein] => 3-Oxododecanoyl-[acp]. Decanoyl-[acp] + Malonyl-[acyl-carrier protein] <=> 3-Oxododecanoyl-[acp] + CO2 + Acyl-carrier protein (R04963, EC 2.3.1.179). Catalysed by 3-oxoacyl-[acyl-carrier-protein] synthase II: K749_01495.
18) 3-Oxododecanoyl-[acp] <=> (3R)-3-Hydroxydodecanoyl-[acyl-carrier protein]. (3R)-3-Hydroxydodecanoyl-[acyl-carrier protein] + NADP+ <=> 3-Oxododecanoyl-[acp] + NADPH + H+ (R04964, EC 1.1.1.100). Catalysed by 3-oxoacyl-[acyl-carrier protein] reductase: K749_01510.
19) (3R)-3-Hydroxydodecanoyl-[acyl-carrier protein] <=> trans-Dodec-2-enoyl-[acp]. (3R)-3-Hydroxydodecanoyl-[acyl-carrier protein] <=> trans-Dodec-2-enoyl-[acp] + H2O (R04965, EC 4.2.1.59). Catalysed by 3-hydroxyacyl-[acyl-carrier-protein] dehydratase: K749_05695.
20) trans-Dodec-2-enoyl-[acp] <=> Dodecanoyl-[acyl-carrier protein]. Dodecanoyl-[acyl-carrier protein] + NAD+ <=> trans-Dodec-2-enoyl-[acp] + NADH + H+ (R04724, EC 1.3.1.9). Catalysed by enoyl-[acyl-carrier protein] reductase I: K749_04710. Alternatively: Dodecanoyl-[acyl-carrier protein] + NADP+ <=> trans-Dodec-2-enoyl-[acp] + NADPH + H+ (R04725, EC 1.3.1.10). Catalysed by enoyl-[acyl-carrier protein] reductase I: K749_04710.
21) Dodecanoyl-[acyl-carrier protein] + Malonyl-[acyl-carrier protein] => 3-Oxotetradecanoyl-[acp]. Dodecanoyl-[acyl-carrier protein] + Malonyl-[acyl-carrier protein] <=> 3-Oxotetradecanoyl-[acp] + CO2 + Acyl-carrier protein (R04726, EC 2.3.1.179). Catalysed by 3-oxoacyl-[acyl-carrier-protein] synthase II: K749_01495.
22) 3-Oxotetradecanoyl-[acp] <=> (3R)-3-Hydroxytetradecanoyl-[acyl-carrier protein]. (3R)-3-Hydroxytetradecanoyl-[acyl-carrier protein] + NADP+ <=> 3-Oxotetradecanoyl-[acp] + NADPH + H+ (R04566, EC 1.1.1.100). Catalysed by 3-oxoacyl-[acyl-carrier protein] reductase: K749_01510.
23) (3R)-3-Hydroxytetradecanoyl-[acyl-carrier protein] <=> trans-Tetradec-2-enoyl-[acp]. (3R)-3-Hydroxytetradecanoyl-[acyl-carrier protein] <=> trans-Tetradec-2-enoyl-[acp] + H2O (R04568, EC 4.2.1.59). Catalysed by 3-hydroxyacyl-[acyl-carrier-protein] dehydratase: K749_05695.
24) trans-Tetradec-2-enoyl-[acp] <=> Tetradecanoyl-[acp]. Tetradecanoyl-[acp] + NAD+ <=> trans-Tetradec-2-enoyl-[acp] + NADH + H+ (R04966, EC 1.3.1.9). Catalysed by enoyl-[acyl-carrier protein] reductase I: K749_04710. Alternatively: Tetradecanoyl-[acp] + NADP+ <=> trans-Tetradec-2-enoyl-[acp] + NADPH + H+ (R04967, EC 1.3.1.10). Catalysed by enoyl-[acyl-carrier protein] reductase I: K749_04710.
25) Tetradecanoyl-[acp] + Malonyl-[acyl-carrier protein] => 3-Oxohexadecanoyl-[acp]. Tetradecanoyl-[acp] + Malonyl-[acyl-carrier protein] <=> 3-Oxohexadecanoyl-[acp] + CO2 + Acyl-carrier protein (R04968, EC 2.3.1.179). Catalysed by 3-oxoacyl-[acyl-carrier-protein] synthase II: K749_01495.
26) 3-Oxohexadecanoyl-[acp] <=> (3R)-3-Hydroxypalmitoyl-[acyl-carrier protein]. (3R)-3-Hydroxypalmitoyl-[acyl-carrier protein] + NADP+ <=> 3-Oxohexadecanoyl-[acp] + NADPH + H+ (R04543, EC 1.1.1.100). Catalysed by 3-oxoacyl-[acyl-carrier protein] reductase: K749_01510.
27) (3R)-3-Hydroxypalmitoyl-[acyl-carrier protein] <=> trans-Hexadec-2-enoyl-[acp]. (3R)-3-Hydroxypalmitoyl-[acyl-carrier protein] <=> trans-Hexadec-2-enoyl-[acp] + H2O (R04544, EC 4.2.1.59). Catalysed by 3-hydroxyacyl-[acyl-carrier-protein] dehydratase: K749_05695.
28) trans-Hexadec-2-enoyl-[acp] <=> Hexadecanoyl-[acp]. Hexadecanoyl-[acp] + NAD+ <=> trans-Hexadec-2-enoyl-[acp] + NADH + H+ (R04969, EC 1.3.1.9). Catalysed by enoyl-[acyl-carrier protein] reductase I: K749_04710. Alternatively: Hexadecanoyl-[acp] + NADP+ <=> trans-Hexadec-2-enoyl-[acp] + NADPH + H+ (R04970, EC 1.3.1.10). Catalysed by enoyl-[acyl-carrier protein] reductase I: K749_04710.

Reaction sequence 2 (genes listed for only part of it)
1) Acetyl-CoA <=> Malonyl-CoA. ATP + Acetyl-CoA + HCO3- <=> ADP + Orthophosphate + Malonyl-CoA (R00742, EC 6.4.1.2). Catalysed by acetyl-CoA carboxylase, biotin carboxylase subunit: K749_00315; acetyl-CoA carboxylase carboxyl transferase subunit alpha: K749_01490; acetyl-CoA carboxylase carboxyl transferase subunit beta: K749_08520; acetyl-CoA carboxylase biotin carboxyl carrier protein: K749_00320.
2) Malonyl-CoA => Malonyl-[acyl-carrier protein]. Malonyl-CoA + Acyl-carrier protein <=> CoA + Malonyl-[acyl-carrier protein] (R01626, EC 2.3.1.39). Catalysed by [acyl-carrier-protein] S-malonyltransferase: K749_05090.
3) From the substrate of step 1: Acetyl-CoA => Acetyl-[acyl-carrier protein]. Reaction R01624. No gene is listed for this step.
4) Acetyl-[acyl-carrier protein] + Malonyl-[acyl-carrier protein] => Acetoacetyl-[acp]. Reaction R04355 (K749_01495), as in step 1 of reaction sequence 1.
  Alternative to steps 3-4: Acetyl-CoA + Malonyl-[acyl-carrier protein] => Acetoacetyl-[acp]. Acetyl-CoA + Malonyl-[acyl-carrier protein] <=> Acetoacetyl-[acp] + CoA + CO2 (R10707, EC 2.3.1.180). Catalysed by 3-oxoacyl-[acyl-carrier-protein] synthase III: K749_04675.

Further reactions
  Acyl-[acyl-carrier protein] + Malonyl-[acyl-carrier protein] => 3-Oxoacyl-[acyl-carrier protein]. Acyl-[acyl-carrier protein] + Malonyl-[acyl-carrier protein] <=> 3-Oxoacyl-[acyl-carrier protein] + CO2 + Acyl-carrier protein (R02768, EC 2.3.1.179). Catalysed by 3-oxoacyl-[acyl-carrier-protein] synthase II: K749_01495.
  3-Oxoacyl-[acyl-carrier protein] <=> (3R)-3-Hydroxyacyl-[acyl-carrier protein]. (3R)-3-Hydroxyacyl-[acyl-carrier protein] + NADP+ <=> 3-Oxoacyl-[acyl-carrier protein] + NADPH + H+ (R02767, EC 1.1.1.100). Catalysed by 3-oxoacyl-[acyl-carrier protein] reductase: K749_01510.
  (3R)-3-Hydroxyacyl-[acyl-carrier protein] <=> trans-2,3-Dehydroacyl-[acyl-carrier protein]. (3R)-3-Hydroxyacyl-[acyl-carrier protein] <=> trans-2,3-Dehydroacyl-[acyl-carrier protein] + H2O (R10208, EC 4.2.1.59). Catalysed by 3-hydroxyacyl-[acyl-carrier-protein] dehydratase: K749_05695.
  trans-2,3-Dehydroacyl-[acyl-carrier protein] <=> Acyl-[acyl-carrier protein]. Acyl-[acyl-carrier protein] + NAD+ <=> trans-2,3-Dehydroacyl-[acyl-carrier protein] + NADH + H+ (R01403, EC 1.3.1.9). Catalysed by enoyl-[acyl-carrier protein] reductase I: K749_04710.
  trans-2,3-Dehydroacyl-[acyl-carrier protein] <=> Acyl-[acyl-carrier protein]. Acyl-[acyl-carrier protein] + NADP+ <=> trans-2,3-Dehydroacyl-[acyl-carrier protein] + NADPH + H+ (R01404, EC 1.3.1.10). Catalysed by enoyl-[acyl-carrier protein] reductase I: K749_04710.
  Hexadecanoyl-[acp] + Malonyl-[acyl-carrier protein] => 3-Oxostearoyl-[acp]. Hexadecanoyl-[acp] + Malonyl-[acyl-carrier protein] <=> 3-Oxostearoyl-[acp] + Acyl-carrier protein + CO2 (R07762, EC 2.3.1.179). Catalysed by 3-oxoacyl-[acyl-carrier-protein] synthase II: K749_01495.
  3-Oxostearoyl-[acp] <=> (3R)-3-Hydroxyoctadecanoyl-[acyl-carrier protein]. 3-Oxostearoyl-[acp] + NADPH + H+ <=> (3R)-3-Hydroxyoctadecanoyl-[acyl-carrier protein] + NADP+ (R07763, EC 1.1.1.100). Catalysed by 3-oxoacyl-[acyl-carrier protein] reductase: K749_01510.
  (3R)-3-Hydroxyoctadecanoyl-[acyl-carrier protein] <=> (2E)-Octadecenoyl-[acp]. (3R)-3-Hydroxyoctadecanoyl-[acyl-carrier protein] <=> (2E)-Octadecenoyl-[acp] + H2O (R07764, EC 2.3.1.-, 4.2.1.-). Catalysed by 3-hydroxyacyl-[acyl-carrier-protein] dehydratase: K749_05695.
  (2E)-Octadecenoyl-[acp] <=> Octadecanoyl-[acyl-carrier protein]. (2E)-Octadecenoyl-[acp] + NADH + H+ <=> Octadecanoyl-[acyl-carrier protein] + NAD+ (R07765, EC 1.3.1.9). Catalysed by enoyl-[acyl-carrier protein] reductase I: K749_04710.

Other genes on the map
  K749_01505: acyl carrier protein [K02078]

The pathway described above: Fatty acid biosynthesis - Helicobacter pylori UM299
KEGG pathway hpym00061
Class: Metabolism > Lipid metabolism

Modules complete in this genome
  Fatty acid biosynthesis, initiation (M00082)
  Fatty acid biosynthesis, elongation (M00083)
